One subsystem of S. cerevisiae genome-scale model (GargoyleLizy/HPC_Python_parallel_subp), a genome-scale metabolic model of an organism or community that the file does not name: 21 reactions.

reaction | equation | compartment | EC | gene rule | PMID
Probable ribokinase | ATP + D-ribose -> ADP + D-ribose 5-phosphate | c | 2.7.1.15 | - | -
Ribose-5-phosphate isomerase | D-ribulose 5-phosphate <-> D-ribose 5-phosphate | c | 5.3.1.6 | - | -
Transketolase 2 | D-ribose 5-phosphate + D-xylulose 5-phosphate <-> D-glyceraldehyde 3-phosphate + sedoheptulose 7-phosphate | c | 2.2.1.1 | - | -
Transketolase 2 | D-erythrose 4-phosphate + D-xylulose 5-phosphate <-> beta-D-fructofuranose 6-phosphate + D-glyceraldehyde 3-phosphate | c | 2.2.1.1 | - | -
Transketolase 1 | D-erythrose 4-phosphate + D-xylulose 5-phosphate <-> beta-D-fructofuranose 6-phosphate + D-glyceraldehyde 3-phosphate | c | 2.2.1.1 | - | -
Transaldolase | D-glyceraldehyde 3-phosphate + sedoheptulose 7-phosphate <-> beta-D-fructofuranose 6-phosphate + D-erythrose 4-phosphate | c | 2.2.1.2 | - | -
Putative transaldolase | D-glyceraldehyde 3-phosphate + sedoheptulose 7-phosphate <-> beta-D-fructofuranose 6-phosphate + D-erythrose 4-phosphate | c | 2.2.1.2 | - | -
Transketolase 1 | D-ribose 5-phosphate + D-xylulose 5-phosphate <-> D-glyceraldehyde 3-phosphate + sedoheptulose 7-phosphate | c | 2.2.1.1 | - | -
Phosphoglucomutase-1 | D-ribose 1-phosphate <-> D-ribose 5-phosphate | c | 5.4.2.2 | - | -
Phosphoglucomutase-2 | D-ribose 1-phosphate <-> D-ribose 5-phosphate | c | 5.4.2.2 | - | -
Probable ribokinase | ATP + deoxyribose -> 2-deoxy-D-ribose 5-phosphate + ADP | c | 2.7.1.15 | - | -
Phosphoglucomutase-1 | D-glucose 1-phosphate <-> alpha-D-glucose 6-phosphate | c | 5.4.2.2 | - | -
Glucose-6-phosphate 1-dehydrogenase | alpha-D-glucose 6-phosphate + NADP(+) <-> 6-O-phosphono-D-glucono-1,5-lactone + NADPH | c | 1.1.1.49 | - | -
Probable 6-phosphogluconolactonase 1 | 6-O-phosphono-D-glucono-1,5-lactone -> 6-phospho-D-gluconate | c | 3.1.1.31 | - | -
6-phosphogluconate dehydrogenase, decarboxylating 2 | 6-phospho-D-gluconate + NADP(+) -> CO2 + D-ribulose 5-phosphate + NADPH | c | 1.1.1.44 | - | -
Ribulose-phosphate 3-epimerase | D-ribulose 5-phosphate <-> D-xylulose 5-phosphate | c | 5.1.3.1 | - | -
6-phosphogluconate dehydrogenase, decarboxylating 1 | 6-phospho-D-gluconate + NADP(+) -> CO2 + D-ribulose 5-phosphate + NADPH | c | 1.1.1.44 | - | -
Probable 6-phosphogluconolactonase 2 | 6-O-phosphono-D-glucono-1,5-lactone -> 6-phospho-D-gluconate | c | 3.1.1.31 | - | -
Probable 6-phosphogluconolactonase 3 | 6-O-phosphono-D-glucono-1,5-lactone -> 6-phospho-D-gluconate | c | 3.1.1.31 | - | -
Probable 6-phosphogluconolactonase 4 | 6-O-phosphono-D-glucono-1,5-lactone -> 6-phospho-D-gluconate | c | 3.1.1.31 | - | -
Phosphoglucomutase-2 | D-glucose 1-phosphate <-> alpha-D-glucose 6-phosphate | c | 5.4.2.2 | - | -

Subsystem: Pentose phosphate pathway